purine ribonucleosides degradation in an organism or community that the file does not name
Subsystem of 4_gapfilling_aucome (AuReMe/MeneVal), a genome-scale metabolic model of an organism or community that the file does not name. It holds 6 reactions and 5 genes.

- adenosine + H+ + H2O => inosine + ammonium in the cytosol. Adenosine deaminase, encoded by c2015.
- inosine + phosphate <=> hypoxanthine + α-D-ribose-1-phosphate in the cytosol. Purine nucleoside phosphorylase, encoded by c5468.
- phosphate + adenosine <=> adenine + α-D-ribose-1-phosphate in the cytosol. Purine nucleoside phosphorylase, encoded by c5468.
- α-D-ribose-1-phosphate <=> D-ribose 5-phosphate in the cytosol. Phosphopentomutase, encoded by (c4150) or (c5467).
- guanosine + phosphate <=> guanine + α-D-ribose-1-phosphate in the cytosol. Purine nucleoside phosphorylase, encoded by c5468.
- xanthosine + phosphate => xanthine + α-D-ribose-1-phosphate in the cytosol. Purine nucleoside phosphorylase, encoded by (c5468) or (c2940).